Glycine and Serine Metabolism in an organism or community that the file does not name
Subsystem of bin.9.permissive (franciscozorrilla/metaGEM), a genome-scale metabolic model of an organism or community that the file does not name. It holds 5 reactions and 1 gene.
The model file names no subsystems; reactions are grouped by the subsystem or pathway that their identifiers have in BiGG, VMH, KEGG or MetaCyc, so a group may be only a fragment of its pathway.

reaction | equation | compartment | EC | gene rule | PMID
AGTi: Alanine glyoxylate aminotransferase  irreversible | L-Alanine + Glyoxylate <=> Glycine + Pyruvate | cytosol | 2.6.1.44 | - | -
GHMT2r: Glycine hydroxymethyltransferase, reversible | L-Serine + 5,6,7,8-Tetrahydrofolate <=> Glycine + H2O + 5,10-Methylenetetrahydrofolate | cytosol | 2.1.2.1 | - | -
GLYCK2: Glycerate kinase | ATP + (R)-Glycerate => D-Glycerate 2-phosphate + ADP + H+ | cytosol | 2.7.1.31 | - | -
PGCD: Phosphoglycerate dehydrogenase | 3-Phospho-D-glycerate + NAD+ => 3-Phosphohydroxypyruvate + H+ + NADH | cytosol | 1.1.1.95 | NODE_136_length_2859_cov_1_616976 | -
PSERT: Phosphoserine transaminase | 3-Phosphohydroxypyruvate + L-Glutamate => 2-Oxoglutarate + O-Phospho-L-serine | cytosol | 2.6.1.52 | - | -